Cysteine Metabolism in Escherichia coli O157:H7 str. EDL933 (genome 155864.8)
Subsystem of BiGGr 155864_8, a genome-scale metabolic model of Escherichia coli O157:H7 str. EDL933 (genome 155864.8). It holds 12 reactions and 20 genes.
The model file names no subsystems; reactions are grouped by the subsystem or pathway that their identifiers have in BiGG, VMH, KEGG or MetaCyc, so a group may be only a fragment of its pathway.

reaction | equation | compartment | EC | gene rule | PMID
Sulfate adenyltransferase | ATP(4-) + GTP(4-) + H2O + sulfate → 5'-adenylyl sulfate(2-) + GDP(3-) + phosphate + diphosphate(3-) | cytosol | 2.7.7.4 | LIHHHGLC_03698 and LIHHHGLC_03697 | -
adenylyl-sulfate kinase | 5'-adenylyl sulfate(2-) + ATP(4-) → ADP(3-) + hydron + 3'-phosphonato-5'-adenylyl sulfate(4-) | cytosol | 2.7.1.25 | LIHHHGLC_03696 | -
sulfite reductase (NADPH2) | 5 hydron + 3 NADPH(4-) + sulfite → 3 H2O + hydrogen sulfide + 3 NADP(3-) | cytosol | 1.8.1.2 | LIHHHGLC_03711 and LIHHHGLC_03710 | -
cysteine synthase | O-acetyl-L-serine + hydrogen sulfide → acetate + L-cysteine zwitterion + hydron | cytosol | 2.5.1.47, 2.5.1.65 | LIHHHGLC_03373 or LIHHHGLC_03367 | -
Cysteine Desulfhydrase | L-cysteine zwitterion + H2O → hydrogen sulfide + ammonium + pyruvate | cytosol | 4.4.1.1, 4.4.1.28, 4.4.1.8 | LIHHHGLC_03979 or LIHHHGLC_04749 | -
cysteine transaminase irreversible | 2-oxoglutarate(2-) + L-cysteine zwitterion → L-glutamate(1-) + 3-mercaptopyruvate | cytosol | 2.6.1.1, 2.6.1.3 | LIHHHGLC_01113 | -
3-mercaptopyruvate sulfurtransferase | hydrogen cyanide + 3-mercaptopyruvate → hydron + pyruvate + thiocyanate | cytosol | 2.8.1.2 | LIHHHGLC_03471 | -
L-cysteine sulfinic acid desulfurase | 3-sulfinato-L-alaninate(2-) + 2 hydron → L-alanine + sulfur dioxide | cytosol | 4.1.1.12, 4.4.1.1 | LIHHHGLC_03762 or LIHHHGLC_02472 | -
serine O-acetyltransferase | acetyl-CoA(4-) + L-serine ⇌ O-acetyl-L-serine + coenzyme A(4-) | cytosol | 2.3.1.30 | LIHHHGLC_04596 | -
3',5'-bisphosphate nucleotidase | H2O + adenosine 3',5'-bismonophosphate(4-) → adenosine 5'-monophosphate(2-) + phosphate | cytosol | 3.1.3.7, 3.1.3.97 | LIHHHGLC_05283 | -
alanyl aminopeptidase (cys-gly) | L-cysteinylglycine zwitterion + H2O → L-cysteine zwitterion + glycine | cytosol | 3.4.11.1, 3.4.11.2, 3.4.11.23 | LIHHHGLC_01117 or LIHHHGLC_05324 or LIHHHGLC_03473 or LIHHHGLC_00263 | -
D-cysteine desulfhydrase | D-cysteine zwitterion + H2O → hydrogen sulfide + ammonium + pyruvate | cytosol | 4.4.1.15 | LIHHHGLC_02744 | -